Andres (Talon-Jost/SynCom): sucrose degradation VII (sucrose 3-dehydrogenase)
Organism: an organism or community that the file does not name
3 reactions.

reaction | equation | compartment | EC | gene rule | PMID
ATP:D-fructose 6-phosphotransferase | ATP + D-Fructose => H+ + ADP + D-fructose-6-phosphate | cytosol | 2.7.1.4 | - | -
ATP:D-fructose 6-phosphotransferase | ATP + D-Fructose => H+ + ADP + 6-O-phosphonato-beta-D-fructofuranose | cytosol | 2.7.1.4 | - | -
ATP:D-fructose 6-phosphotransferase | ATP + FRUCTOSE => H+ + ADP + 6-O-phosphonato-beta-D-fructofuranose | cytosol | 2.7.1.4 | - | -